One subsystem of blankName (saracardoso/Metabolic_Models), a genome-scale metabolic model of Homo sapiens: 4034 reactions and 586 genes (part 17 of 21).

reaction | equation | compartment | EC | gene rule | PMID
Transport of Decanoyl Carnitine | Decanoyl Carnitine [extracellular] ⇌ Decanoyl Carnitine [cytosol] | several | - | - | -
Transport of Sebacoyl Carnitine | Sebacoyl Carnitine [extracellular] ⇌ Sebacoyl Carnitine [cytosol] | several | - | - | -
Transport of Dodecanedioyl Carnitine | Dodecanedioyl Carnitine [extracellular] ⇌ Dodecanedioyl Carnitine [cytosol] | several | - | - | -
Transport of Hexadecanedioic Acid Mono-L-Carnitine Ester | Hexadecanedioic Acid Mono-L-Carnitine Ester [extracellular] ⇌ Hexadecanedioic Acid Mono-L-Carnitine Ester [cytosol] | several | - | - | -
Transport of Malonyl Carnitine | Malonyl Carnitine [extracellular] → Malonyl Carnitine [cytosol] | several | - | - | - Closed in the default model.
Transport of Succinyl Carnitine | Succinyl Carnitine [extracellular] ⇌ Succinyl Carnitine [cytosol] | several | - | - | -
Transport of Tiglyl Carnitine | Tiglyl Carnitine [extracellular] ⇌ Tiglyl Carnitine [cytosol] | several | - | - | -
Transport of Glutaryl Carnitine | Glutaryl Carnitine [extracellular] ⇌ Glutaryl Carnitine [cytosol] | several | - | - | -
Transport of Adipoyl Carnitine | Adipoyl Carnitine [extracellular] ⇌ Adipoyl Carnitine [cytosol] | several | - | - | -
Transport of Octenoyl Carnitine | Octenoyl Carnitine [extracellular] → Octenoyl Carnitine [cytosol] | several | - | - | - Closed in the default model.
Transport of Octanoyl Carnitine | L-octanoylcarnitine [extracellular] ⇌ L-octanoylcarnitine [cytosol] | several | - | - | -
Transport of Suberyl Carnitine | Suberyl Carnitine [extracellular] ⇌ Suberyl Carnitine [cytosol] | several | - | - | -
Transport of Lauroyl Carnitine | Lauroyl Carnitine [extracellular] → Lauroyl Carnitine [cytosol] | several | - | - | - Closed in the default model.
Transport of Dodecenoyl Carnitine | Dodecenoyl Carnitine [extracellular] → Dodecenoyl Carnitine [cytosol] | several | - | - | - Closed in the default model.
Transport of Decadienoyl Carnitine | Decadienoyl Carnitine [extracellular] → Decadienoyl Carnitine [cytosol] | several | - | - | - Closed in the default model.
Transport of Isovaleryl Carnitine | Isovaleryl Carnitine [extracellular] ⇌ Isovaleryl Carnitine [cytosol] | several | - | - | -
Transport of Tetradecadienoyl Carnitine | Tetradecadienoyl Carnitine [extracellular] → Tetradecadienoyl Carnitine [cytosol] | several | - | - | - Closed in the default model.
Transport of Tetradecenoyl Carnitine | Tetradecenoyl Carnitine [extracellular] → Tetradecenoyl Carnitine [cytosol] | several | - | - | - Closed in the default model.
Intracellular Transport for Benzoyl-Glycine | hippurate [mitochondria] → hippurate [cytosol] | several | - | - | - Closed in the default model.
Transport of Hippurate (Benzoylglycine), Extracellular | hippurate [cytosol] ⇌ hippurate [extracellular] | several | - | - | -
Transport of Phenylacetylglycine, Mitochondrial | phenylacetylglycine [mitochondria] → phenylacetylglycine [cytosol] | several | - | - | - Closed in the default model.
Transport of phenylacetylglycine | phenylacetylglycine [cytosol] → phenylacetylglycine [extracellular] | several | - | - | 19072164 Closed in the default model.
Transport of Hexanoate (N-C6:0), Mitochondrial | Hexanoate (N-C6:0) [mitochondria] → Hexanoate (N-C6:0) [cytosol] | several | - | - | - Closed in the default model.
Transport of Hexanoate (N-C6:0), Extracellular | Hexanoate (N-C6:0) [cytosol] → Hexanoate (N-C6:0) [extracellular] | several | - | - | - Closed in the default model.
Transport of Hexanoate (N-C6:0), Peroxisome | Hexanoate (N-C6:0) [peroxisome] → Hexanoate (N-C6:0) [cytosol] | several | - | - | - Closed in the default model.
Intracellular Transport of Pacald | phenylacetaldehyde [cytosol] → phenylacetaldehyde [mitochondria] | several | - | - | - Closed in the default model.
Transport of Homocystine | L-Homocystine [cytosol] ⇌ L-Homocystine [extracellular] | several | - | - | -
3-Methoxytyramine Secretion via Secretory Vesicle (ATP Driven) | 3 3-methoxytyramine [cytosol] + 2 ATP [cytosol] + 2 H2O [cytosol] → 2 ADP [cytosol] + 2 H+ [cytosol] + 2 Pi [cytosol] + 3 3-methoxytyramine [extracellular] | several | - | - | 21749716 Closed in the default model.
Homocysteine Transport, Extracellular | homocysteine [extracellular] ⇌ homocysteine [cytosol] | several | - | - | 21749716
Proton Diffusion | H+ [extracellular] → H+ [cytosol] | several | - | - | 21749716 Closed in the default model.
Thiamine Monophosphate Transport (Passive - Red Blood Cell) | thiamin-P [extracellular] → thiamin-P [cytosol] | several | - | - | 21749716 Closed in the default model.
Core4 (Mucin O-Glycan) Export | core 4 [Golgi apparatus] → core 4 [extracellular] | several | - | - | 25901891 Closed in the default model.
Core5 (Mucin O-Glycan) Export | core 5 [Golgi apparatus] → core 5 [extracellular] | several | - | - | 25901891 Closed in the default model.
Core7 (Mucin O-Glycan) Export | core 7 [Golgi apparatus] → core 7 [extracellular] | several | - | - | 25901891 Closed in the default model.
Core8 (Mucin O-Glycan) Export | core 8 [Golgi apparatus] → core 8 [extracellular] | several | - | - | 25901891 Closed in the default model.
Dst_Antigen (Mucin O-Glycan) Export | disialyl-T antigen [Golgi apparatus] → disialyl-T antigen [extracellular] | several | - | - | 25901891
De-Fuc Form of Pa6 (W/O Peptide Linkage) Transport, Lysosome to Extracellular | de-Fuc form of PA6 (wo peptide linkage) [extracellular] ⇌ de-Fuc form of PA6 (wo peptide linkage) [cytosol] | several | - | - | 25901891
Stn_Antigen (Mucin O-Glycan) Export | sialyl-Tn antigen [Golgi apparatus] → sialyl-Tn antigen [extracellular] | several | - | - | 25901891
Transport of F1Alpha, Lysosomal | F1alpha [extracellular] ⇌ F1alpha [lysosome] | several | 6.2.1.2 | - | -
Transport of F1Alpha, Golgi Apparatus | F1alpha [extracellular] ⇌ F1alpha [Golgi apparatus] | several | - | - | -
MAR08259 | F1alpha [Golgi apparatus] → F1alpha [lysosome] | several | - | - | - Closed in the default model.
Transport of gncore  1, Golgi Apparatus | glcnac-alpha-1,4-core 1 [Golgi apparatus] → glcnac-alpha-1,4-core 1 [cytosol] | several | - | - | - Closed in the default model.
Extracellular Transport of gncore  1 | glcnac-alpha-1,4-core 1 [cytosol] → glcnac-alpha-1,4-core 1 [extracellular] | several | - | - | - Closed in the default model.
Transport of 3-(4-Hydroxyphenyl)Lactate, Mitochondrial | 4-hydroxyphenyllactate [cytosol] + H+ [cytosol] → H+ [mitochondria] + 4-hydroxyphenyllactate [mitochondria] | several | - | - | - Closed in the default model.
Transport of 3-Hydroxy-Isobutyrate, Mitochondrial | 3-hydroxyisobutyrate [mitochondria] → 3-hydroxyisobutyrate [cytosol] | several | - | - | -
Transport of 3-Hydroxy-2-Methylpropanoate, Diffusion | 3-hydroxyisobutyrate [cytosol] ⇌ 3-hydroxyisobutyrate [extracellular] | several | 3.1.1.4 | - | -
Transport of 3-Hydroxypropionate, Mitochondrial | hydracrylate [cytosol] ⇌ hydracrylate [mitochondria] | several | - | - | -
Transport of N-Acetyl-L-Glutamate, Mitochondrial | N-acetyl-L-glutamate [cytosol] → N-acetyl-L-glutamate [mitochondria] | several | 6.2.1.2 | - | - Closed in the default model.
Transport of L-Homoserine, Mitochondrial | homoserine [mitochondria] → homoserine [cytosol] | several | - | - | - Closed in the default model.
Transport of Phosphatidyl Glycerol Phosphate, Mitochondrial | PGP-CL pool [mitochondria] → PGP-CL pool [cytosol] | several | 6.2.1.2 | - | - Closed in the default model.
Transport of O-Methylhippurate, Extracellular | O-methylhippurate [cytosol] ⇌ O-methylhippurate [extracellular] | several | - | - | 4436409
Transport of Prostaglandin E2, Mitochondrial | prostaglandin E2 [mitochondria] → prostaglandin E2 [cytosol] | several | - | - | - Closed in the default model.
Transport of 5Alpha-Cholest-7-En-3Beta-Ol, Endoplasmatic Reticulum | lathosterol [cytosol] → lathosterol [endoplasmic reticulum] | several | - | - | - Closed in the default model.
Transport of Phosphatidylglycerol, Endoplasmatic Reticulum | PG-CL pool [mitochondria] → PG-CL pool [cytosol] | several | - | - | - Closed in the default model.
Phosphatidylglycerol Transport | PG-CL pool [extracellular] ⇌ PG-CL pool [cytosol] | several | 3.1.3.18 | - | 2164460, 6290284
Phosphatidylglycerol Transport by ABCa3 | ATP [cytosol] + H2O [cytosol] + PG-CL pool [cytosol] → ADP [cytosol] + H+ [cytosol] + Pi [cytosol] + PG-CL pool [extracellular] | several | - | ABCA3 | - Closed in the default model.
Transport of Phosphorylase-Limit Dextrin | glycogenin G4G4 [cytosol] ⇌ glycogenin G4G4 [extracellular] | several | - | - | -
Transport of 3Alpha, 7Alpha-Dihydroxy-5Beta-Cholestanate, Active Transport | 3alpha,7alpha-dihydroxy-5beta-cholestanate [cytosol] + ATP [cytosol] + H2O [cytosol] → ADP [cytosol] + H+ [cytosol] + Pi [cytosol] + 3alpha,7alpha-dihydroxy-5beta-cholestanate [extracellular] | several | - | ABCB11 or ABCC3 or ABCC11 | 19498215 Closed in the default model.
Transport of 3Alpha, 7Alpha-Dihydroxy-5Beta-Cholestanate, Sodium Symport | 3alpha,7alpha-dihydroxy-5beta-cholestanate [cytosol] + Na+ [cytosol] ⇌ Na+ [extracellular] + 3alpha,7alpha-dihydroxy-5beta-cholestanate [extracellular] | several | - | SLC10A1 | 19498215
Transport of 3Alpha, 7Alpha, 12Alpha-Trihydroxy-5Beta-Cholestanoate, Active Transport | 3alpha,7alpha,12alpha-trihydroxy-5beta-cholestanate [cytosol] + ATP [cytosol] + H2O [cytosol] → ADP [cytosol] + H+ [cytosol] + Pi [cytosol] + 3alpha,7alpha,12alpha-trihydroxy-5beta-cholestanate [extracellular] | several | - | ABCB11 or ABCC3 or ABCC11 | 19498215 Closed in the default model.
Transport of 3Alpha, 7Alpha, 12Alpha-Trihydroxy-5Beta-Cholestanoate, Sodium Symport | 3alpha,7alpha,12alpha-trihydroxy-5beta-cholestanate [cytosol] + Na+ [cytosol] ⇌ Na+ [extracellular] + 3alpha,7alpha,12alpha-trihydroxy-5beta-cholestanate [extracellular] | several | - | SLC10A1 | 19498215
Transport of 5Beta-Cholestane-3Alpha, 7Alpha, 26-Triol, Active Transport | 5beta-cholestane-3alpha,7alpha,26-triol [cytosol] + ATP [cytosol] + H2O [cytosol] → ADP [cytosol] + H+ [cytosol] + Pi [cytosol] + 5beta-cholestane-3alpha,7alpha,26-triol [extracellular] | several | - | ABCB11 or ABCC3 or ABCC11 | 19498215 Closed in the default model.
Transport of 5Beta-Cholestane-3Alpha, 7Alpha, 26-Triol, Sodium Symport | 5beta-cholestane-3alpha,7alpha,26-triol [cytosol] + Na+ [cytosol] → Na+ [extracellular] + 5beta-cholestane-3alpha,7alpha,26-triol [extracellular] | several | - | SLC10A1 | 19498215 Closed in the default model.
Transport of 7-Ketolithocholate, Active Transport | ATP [cytosol] + H2O [cytosol] + 7-Ketolithocholate [cytosol] → ADP [cytosol] + H+ [cytosol] + Pi [cytosol] + 7-Ketolithocholate [extracellular] | several | - | ABCB11 or ABCC3 or ABCC11 | 19498215 Closed in the default model.
Transport of 7-Ketolithocholate, Sodium Symport | Na+ [cytosol] + 7-Ketolithocholate [cytosol] ⇌ Na+ [extracellular] + 7-Ketolithocholate [extracellular] | several | - | SLC10A1 | 19498215
Transport of Glycylleucine by the Apical Pept1 Amino Acid Transporters | H+ [extracellular] + Glycylleucine [extracellular] → H+ [cytosol] + Glycylleucine [cytosol] | several | - | SLC15A1 | 7858848, 14965252, 14977407, 10330047 Closed in the default model.
Hydrolysis of Glycylleucine | H2O + Glycylleucine → glycine + leucine | cytosol | - | DPEP1 or CNDP2 | 4074331, 964683 Closed in the default model.
Transport of Phenylpyruvate via Proton Symport | H+ [extracellular] + phenylpyruvate [extracellular] ⇌ H+ [cytosol] + phenylpyruvate [cytosol] | several | - | SLC16A7 or SLC16A3 or SLC16A1 | 4418160
Transport of Phenylpyruvate via Proton Symport, Mitochondrial | H+ [mitochondria] + phenylpyruvate [mitochondria] ⇌ H+ [cytosol] + phenylpyruvate [cytosol] | several | - | MPC1 and MPC2 | 22883228, 25748677
Transport 3-Methoxy-4-Hydroxymandelate, Extracellular | vanillylmandelate [cytosol] → vanillylmandelate [extracellular] | several | - | - | 15317907
Transport of Glyoxylate, Extracellular | glyoxalate [cytosol] → glyoxalate [extracellular] | several | - | - | 17055076, 23966945
2-Methylbutyrylglycine Transport, Mitochondrial | 2-methylbutyrylglycine [mitochondria] → 2-methylbutyrylglycine [cytosol] | several | - | - | - Closed in the default model.
3-Methyl-Crotonyl-Glycine Transport, Mitochondrial | 3-methylcrotonoylglycine [mitochondria] → 3-methylcrotonoylglycine [cytosol] | several | - | - | - Closed in the default model.
Isovalerylglycine Transport, Mitochondrial | isovalerylglycine [mitochondria] → isovalerylglycine [cytosol] | several | - | - | -
Transport of N-Acetyl-Tyrosine into Cytosol | N-Acetyl-Tyrosine [mitochondria] → N-Acetyl-Tyrosine [cytosol] | several | - | - | 7705801, 2507878, 11005799 Closed in the default model.
Secretion of N-Acetyl-Tyrosine | N-Acetyl-Tyrosine [cytosol] → N-Acetyl-Tyrosine [extracellular] | several | - | - | 7705801, 2507878, 11005799 Closed in the default model.
Transport of Succinylacetone | Succinylacetone [cytosol] → Succinylacetone [extracellular] | several | - | - | -
Transport of Acetyl-Vanilalanine | N-Acetylvanilalanine [mitochondria] → N-Acetylvanilalanine [cytosol] | several | - | - | - Closed in the default model.
Secretion of Acetyl-Vanilalanine | N-Acetylvanilalanine [cytosol] → N-Acetylvanilalanine [extracellular] | several | - | - | - Closed in the default model.
Secretion of Vanil-Lactate | Vanil-Lactate [cytosol] → Vanil-Lactate [extracellular] | several | - | - | - Closed in the default model.
Transport of 2-Hydroxy-3-Methyl-Valerate | 2-Hydroxy-3-Methyl-Valerate [cytosol] ⇌ 2-Hydroxy-3-Methyl-Valerate [extracellular] | several | - | - | -
Transport of 2-Hydroxy-Isovalerate | 2-Hydroxy-Isovalerate [cytosol] ⇌ 2-Hydroxy-Isovalerate [extracellular] | several | - | - | -
Transport of 2-Methyl-3-Hydroxy-Butyrate, Mitochondrial | 2-Methyl-3-Hydroxy-Butyrate [mitochondria] → 2-Methyl-3-Hydroxy-Butyrate [cytosol] | several | - | - | - Closed in the default model.
Transport of 2-Methyl-3-Hydroxy-Butyrate, Extracellular | 2-Methyl-3-Hydroxy-Butyrate [cytosol] → 2-Methyl-3-Hydroxy-Butyrate [extracellular] | several | - | - | - Closed in the default model.
Transport of 2-Methyl-3-Oxo-Valerate, Mitochondrial | 2-Methyl-3-Oxo-Valerate [mitochondria] → 2-Methyl-3-Oxo-Valerate [cytosol] | several | - | - | -
Transport of 2-Methyl-3-Hydroxy-Valerate | 2-Methyl-3-Hydroxy-Valerate [cytosol] → 2-Methyl-3-Hydroxy-Valerate [extracellular] | several | - | - | -
Transport of 3-Hydroxy-3-Methyl-Glutarate | 3-Hydroxy-3-Methyl-Glutarate [cytosol] → 3-Hydroxy-3-Methyl-Glutarate [extracellular] | several | - | - | -
Transport of 3-Methyl-Glutaconate, Mitochondrial | 3-Methyl-Glutaconate [mitochondria] → 3-Methyl-Glutaconate [cytosol] | several | - | - | - Closed in the default model.
Transport of 3-Methyl-Glutaconate, Extracellular | 3-Methyl-Glutaconate [cytosol] → 3-Methyl-Glutaconate [extracellular] | several | - | - | - Closed in the default model.
Transport of 3-Methyl-Glutarate | 3-Methyl-Glutarate [cytosol] → 3-Methyl-Glutarate [extracellular] | several | - | - | - Closed in the default model.
Transport of Propionyl-Glycine, Mitochondrial | Propionyl-Glycine [mitochondria] → Propionyl-Glycine [cytosol] | several | - | - | - Closed in the default model.
Transport of Propionyl-Glycine, Extracellular | Propionyl-Glycine [cytosol] → Propionyl-Glycine [extracellular] | several | - | - | - Closed in the default model.
Transport of Mevalonate-Lactone | Mevalonate-Lactone [cytosol] → Mevalonate-Lactone [extracellular] | several | - | - | 11522061 Closed in the default model.
Transport of Tiglylglycine, Mitochondrial | Tiglyl Glycine [mitochondria] → Tiglyl Glycine [cytosol] | several | - | - | - Closed in the default model.
Transport of Tiglylglycine, Extracellular | Tiglyl Glycine [cytosol] → Tiglyl Glycine [extracellular] | several | - | - | - Closed in the default model.
Transport of 3-Hydroxy-Glutarate, Mitochondrial | 3-Hydroxy-Glutarate [mitochondria] → 3-Hydroxy-Glutarate [cytosol] | several | - | - | 16573641, 18348873, 16111821
Transport of 3-Hydroxy-Glutarate, Extracellular | 3-Hydroxy-Glutarate [cytosol] → 3-Hydroxy-Glutarate [extracellular] | several | - | - | 16573641, 18348873, 16111821 Closed in the default model.
Transport of Glutaconate, Mitochondrial | Glutaconate [mitochondria] → Glutaconate [cytosol] | several | - | - | 15922108 Closed in the default model.
Transport of Glutaconate, Extracellular | Glutaconate [cytosol] → Glutaconate [extracellular] | several | - | - | 15922108 Closed in the default model.
Transport of 3-Hydroxy-Isovalerate, Mitochondrial | 3-Hydroxyisovaleric Acid [mitochondria] → 3-Hydroxyisovaleric Acid [cytosol] | several | - | - | 4684367, 7116632 Closed in the default model.
Transport of 3-Hydroxy-Isovalerate, Extracellular | 3-Hydroxyisovaleric Acid [cytosol] → 3-Hydroxyisovaleric Acid [extracellular] | several | - | - | 4684367, 7116632 Closed in the default model.
Transport of 3-Hydroxy-Adipate, Peroxisomal | 3-Hydroxy-Adipate [peroxisome] → 3-Hydroxy-Adipate [cytosol] | several | - | - | 2739576
Transport of 3-Hydroxy-Adipate, Extracellular | 3-Hydroxy-Adipate [cytosol] → 3-Hydroxy-Adipate [extracellular] | several | - | - | 2739576
Transportof 3-Hydroxy-Sebacic Acid, Peroxisomal | 3-Hydroxy-Sebacic Acid [peroxisome] → 3-Hydroxy-Sebacic Acid [cytosol] | several | - | - | 8295400, 14708889, 1444166
Transport of 3-Hydroxy-Sebacic Acid, Extracellular | 3-Hydroxy-Sebacic Acid [cytosol] → 3-Hydroxy-Sebacic Acid [extracellular] | several | 2.3.1.1 | - | 8295400, 14708889, 1444166
Transport of 3-Hydoxy-Suberic Acid, Peroxisomal | 3-Hydoxy-Suberic Acid [peroxisome] → 3-Hydoxy-Suberic Acid [cytosol] | several | - | - | 2001377
Transport of 3-Hydoxy-Suberic Acid, Extracellular | 3-Hydoxy-Suberic Acid [cytosol] → 3-Hydoxy-Suberic Acid [extracellular] | several | - | - | 2001377
Transport of 5-Hydroxy-Hexanoate, Extracellular | 5-Hydroxyhexanoic Acid [cytosol] → 5-Hydroxyhexanoic Acid [extracellular] | several | 2.6.1.2 | - | 8371066 Closed in the default model.
Transport of 7-Hydroxy-Octanoate, Extracellular | 7-Hydroxy-Octanoate [cytosol] → 7-Hydroxy-Octanoate [extracellular] | several | - | - | 8799296, 2094705 Closed in the default model.
Transport of Ethylmalonic Acid | Ethylmalonic Acid [cytosol] → Ethylmalonic Acid [extracellular] | several | - | - | 500826, 8283379, 22133302, 8725270 Closed in the default model.
Transport of Hexanoyl-Glycine | Hexanoyl-Glycine [cytosol] → Hexanoyl-Glycine [extracellular] | several | - | - | 500826, 8283379, 22133302, 8725270 Closed in the default model.
Transport of Methyl-Succinate | Methyl-Succinate [cytosol] → Methyl-Succinate [extracellular] | several | - | - | 8799296, 2094705 Closed in the default model.
Transport of Suberyl-Glycine | Suberyl-Glycine [cytosol] → Suberyl-Glycine [extracellular] | several | - | - | 2775902, 947635 Closed in the default model.
Transport of 4-Hydroxy-Butyrate, Mitochondrial | 4-Hydroxy-Butyrate [mitochondria] → 4-Hydroxy-Butyrate [cytosol] | several | - | - | 9553943, 3126356
Transport of 4-Hydroxy-Butyrate, Extracellular | 4-Hydroxy-Butyrate [cytosol] → 4-Hydroxy-Butyrate [extracellular] | several | - | - | 9553943, 3126356
1-Alkyl 2-Acylglycerol 3-Phosphocholine Transport | 1-alkyl-2-lysoglycerol-3-phosphocholine [cytosol] + ATP [cytosol] + H2O [cytosol] → 1-alkyl-2-lysoglycerol-3-phosphocholine [extracellular] + ADP [cytosol] + H+ [cytosol] + Pi [cytosol] | several | 3.6.3.44, 3.6.3.1 | ABCB4 or ATP8B1 or ATP8B2 or ABCA1 or ATP10A | 9070263, 11355874, 25947375 Closed in the default model.
Transport of 1-Alkyl 2-Acteylglycerol 3-Phosphocholine | 2-acetyl-1-alkyl-sn-glycero-3-phosphocholine [cytosol] + ATP [cytosol] + H2O [cytosol] → 2-acetyl-1-alkyl-sn-glycero-3-phosphocholine [extracellular] + ADP [cytosol] + H+ [cytosol] + Pi [cytosol] | several | 3.6.3.44, 3.6.3.1 | ABCB4 or ATP8B1 or ATP8B2 or ABCA1 or ATP10A | 9070263, 11355874, 25947375 Closed in the default model.
Transport of Sphingomyeline | SM pool [cytosol] → SM pool [extracellular] | several | - | - | -
Extracellular Transport of Digalactosylceramidesulfate, Active Transport | ATP [cytosol] + digalactosylceramidesulfate [cytosol] + H2O [cytosol] → ADP [cytosol] + digalactosylceramidesulfate [extracellular] + H+ [cytosol] + Pi [cytosol] | several | 3.6.3.44 | ABCB1 or ABCC1 | - Closed in the default model.
Extracellular Transport of Sphingomyeline, Active Transport | ATP [cytosol] + H2O [cytosol] + SM pool [cytosol] → ADP [cytosol] + H+ [cytosol] + Pi [cytosol] + SM pool [extracellular] | several | 3.6.3.44 | ABCB1 or ABCC1 | - Closed in the default model.
Transport of 2-Hydroxy-Glutarate, Extracellular | 2-Hydroxy-Glutarate [cytosol] → 2-Hydroxy-Glutarate [extracellular] | several | - | - | 16573641 Closed in the default model.
Transport of Glutarate, Extracellular | Glutarate [cytosol] → Glutarate [extracellular] | several | - | - | - Closed in the default model.
Transport of 7Z, 10Z-Hexadecadienoic Acid into Cytosol | 7Z,10Z-Hexadecadienoic Acid [mitochondria] + H+ [inner mitochondria] → H+ [mitochondria] + 7Z,10Z-Hexadecadienoic Acid [cytosol] | several | - | UCP1 | 20388489, 18628202, 11446442, 10428973
Transport of 7Z, 10Z-Hexadecadienoic Acid into Extracellular Space | ATP [cytosol] + H2O [cytosol] + 7Z,10Z-Hexadecadienoic Acid [cytosol] → ADP [cytosol] + H+ [cytosol] + Pi [cytosol] + 7Z,10Z-Hexadecadienoic Acid [extracellular] | several | - | - | 24653705, 9831619, 5555776, 23104810
Transport of 7, 10, 13-Hexadecatrienoic Acid into Cytosol | (Z,Z,Z)-7,10,13-Hexadecatrienoic Acid [mitochondria] + H+ [inner mitochondria] → H+ [mitochondria] + (Z,Z,Z)-7,10,13-Hexadecatrienoic Acid [cytosol] | several | - | UCP1 | 20388489, 18628202, 11446442, 10428973
Transport of 7, 10, 13-Hexadecatrienoic Acid into Extracellular Space | ATP [cytosol] + H2O [cytosol] + (Z,Z,Z)-7,10,13-Hexadecatrienoic Acid [cytosol] → ADP [cytosol] + H+ [cytosol] + Pi [cytosol] + (Z,Z,Z)-7,10,13-Hexadecatrienoic Acid [extracellular] | several | - | - | 24653705, 9831619, 5555776, 23104810
Transport of Trans-Delta-2-Heptadecanoic Acid, Mitochondrial | Trans-Delta-2-Heptadecanoic Acid [mitochondria] + H+ [inner mitochondria] → H+ [mitochondria] + Trans-Delta-2-Heptadecanoic Acid [cytosol] | several | - | UCP1 | 20388489, 18628202, 11446442, 10428973
Transport of Trans-Delta-2-Heptadecanoic Acid, Extracellular | ATP [cytosol] + H2O [cytosol] + Trans-Delta-2-Heptadecanoic Acid [cytosol] → ADP [cytosol] + H+ [cytosol] + Pi [cytosol] + Trans-Delta-2-Heptadecanoic Acid [extracellular] | several | - | - | 24653705, 9831619, 5555776, 23104810
Transport of Trans, Cis, Cis-2, 11, 14-Eicosatrienoic Acid | ATP [cytosol] + H2O [cytosol] + Trans,Cis,Cis-2,11,14-Eicosatrienoic Acid [cytosol] → ADP [cytosol] + H+ [cytosol] + Pi [cytosol] + Trans,Cis,Cis-2,11,14-Eicosatrienoic Acid [extracellular] | several | - | - | - Closed in the default model.
Transport of 5, 8, 11, 14, 17-Eicosapentenoic Acid, Mitochondrial | 5,8,11,14,17-Eicosapentenoic Acid [mitochondria] + H+ [inner mitochondria] → H+ [mitochondria] + 5,8,11,14,17-Eicosapentenoic Acid [cytosol] | several | - | UCP1 | 20388489, 18628202, 11446442, 10428973
Transport of 5, 8, 11, 14, 17-Eicosapentenoic Acid, Extracellular Space | ATP [cytosol] + H2O [cytosol] + 5,8,11,14,17-Eicosapentenoic Acid [cytosol] → ADP [cytosol] + H+ [cytosol] + Pi [cytosol] + 5,8,11,14,17-Eicosapentenoic Acid [extracellular] | several | - | - | 24653705, 9831619, 5555776, 23104810
Transport of Androst-4-Ene-3, 17-Dione, Extracellular | 4-androstene-3,17-dione [cytosol] + ATP [cytosol] + H2O [cytosol] → ADP [cytosol] + H+ [cytosol] + Pi [cytosol] + 4-androstene-3,17-dione [extracellular] | several | - | ABCB1 | 15290871
Transport of 5Alpha-Androstane-3Alpha, 17Beta-Diol, Extracellular | 5alpha-androstane-3alpha,17beta-diol [cytosol] + ATP [cytosol] + H2O [cytosol] → ADP [cytosol] + H+ [cytosol] + Pi [cytosol] + 5alpha-androstane-3alpha,17beta-diol [extracellular] | several | - | ABCB1 | 15290871
Transport of 2-Hydroxyestradiol-17Beta, Extracellular | 2-hydroxyestradiol-17beta [cytosol] + ATP [cytosol] + H2O [cytosol] → ADP [cytosol] + H+ [cytosol] + Pi [cytosol] + 2-hydroxyestradiol-17beta [extracellular] | several | - | ABCB1 | 15290871 Closed in the default model.
Transport of 2-Methoxyestrone, Extracellular | 2-methoxyestrone [cytosol] + ATP [cytosol] + H2O [cytosol] → ADP [cytosol] + H+ [cytosol] + Pi [cytosol] + 2-methoxyestrone [extracellular] | several | - | ABCB1 | 15290871 Closed in the default model.
Transport of 2-Methoxyestradiol-17Beta, Extracellular | 2-methoxyestradiol-17beta [cytosol] + ATP [cytosol] + H2O [cytosol] → ADP [cytosol] + H+ [cytosol] + Pi [cytosol] + 2-methoxyestradiol-17beta [extracellular] | several | - | ABCB1 | 15290871
Transport of 21-Hydroxyallopregnanolone, Extracellular | 21-hydroxyallopregnanolone [cytosol] + ATP [cytosol] + H2O [cytosol] → ADP [cytosol] + H+ [cytosol] + Pi [cytosol] + 21-hydroxyallopregnanolone [extracellular] | several | - | ABCB1 | 15290871
Transport of 11-Deoxycortisol, Extracellular | 11-deoxycortisol [cytosol] + ATP [cytosol] + H2O [cytosol] → ADP [cytosol] + H+ [cytosol] + Pi [cytosol] + 11-deoxycortisol [extracellular] | several | - | ABCB1 | 15290871
Transport of 11-Deoxycorticosterone, Extracellular | 11-deoxycorticosterone [cytosol] + ATP [cytosol] + H2O [cytosol] → ADP [cytosol] + H+ [cytosol] + Pi [cytosol] + 11-deoxycorticosterone [extracellular] | several | - | ABCB1 | 15290871
Transport of Pregnenolone, Extracellular | ATP [cytosol] + H2O [cytosol] + pregnenolone [cytosol] → ADP [cytosol] + H+ [cytosol] + Pi [cytosol] + pregnenolone [extracellular] | several | - | ABCB1 | 15290871
Transport of Allopregnanolone, Extracellular | allopregnanolone [cytosol] + ATP [cytosol] + H2O [cytosol] → ADP [cytosol] + H+ [cytosol] + Pi [cytosol] + allopregnanolone [extracellular] | several | - | ABCB1 | 15290871
Transport of 17Alpha-Hydroxyprogesterone, Extracellular | 17alpha-hydroxyprogesterone [cytosol] + ATP [cytosol] + H2O [cytosol] → ADP [cytosol] + H+ [cytosol] + Pi [cytosol] + 17alpha-hydroxyprogesterone [extracellular] | several | - | ABCB1 | 15290871
Transport of 17Alpha-Hydroxypregnenolone, Extracellular | 17alpha-hydroxypregnenolone [cytosol] + ATP [cytosol] + H2O [cytosol] → ADP [cytosol] + H+ [cytosol] + Pi [cytosol] + 17alpha-hydroxypregnenolone [extracellular] | several | - | ABCB1 | 15290871
Transport of 5Alpha-Pregnane-3, 20-Dione, Extracellular | 5alpha-pregnane-3,20-dione [cytosol] + ATP [cytosol] + H2O [cytosol] → ADP [cytosol] + H+ [cytosol] + Pi [cytosol] + 5alpha-pregnane-3,20-dione [extracellular] | several | - | ABCB1 | 15290871
Transport of Pregnenolone Sulfate, Extracellular | ATP [cytosol] + H2O [cytosol] + pregnenolone sulfate [cytosol] → ADP [cytosol] + H+ [cytosol] + Pi [cytosol] + pregnenolone sulfate [extracellular] | several | - | ABCB1 | 15290871
Transport of 17Alpha-Hydroxypregnenolone Sulfate, Extracellular | 17alpha-hydroxypregnenolone sulfate [cytosol] + ATP [cytosol] + H2O [cytosol] → ADP [cytosol] + H+ [cytosol] + Pi [cytosol] + 17alpha-hydroxypregnenolone sulfate [extracellular] | several | - | ABCB1 | 15290871
Transport (ATP-Dependent) into Extracellular Space | 4-hydroxy-2-nonenal [cytosol] + ATP [cytosol] + H2O [cytosol] → ADP [cytosol] + H+ [cytosol] + Pi [cytosol] + 4-hydroxy-2-nonenal [extracellular] | several | 3.6.3.44 | ABCC1 | 17121932
Transport by Glut-5 Transporter into Extracellular Space | D-glucarate [extracellular] → D-glucarate [cytosol] | several | - | SLC2A5 | 23084044 Closed in the default model.
2-Hydroxyphenylacetate Proton Symport, Cytosol | 2-hydroxyphenylacetate [cytosol] + H+ [cytosol] ⇌ H+ [extracellular] + 2-hydroxyphenylacetate [extracellular] | several | 3.6.3.44 | SLC16A1 | 15686408
N (8)-Acetylspermidinium Transport, Cytosol | N8-acetylspermidine [cytosol] ⇌ N8-acetylspermidine [extracellular] | several | - | SLC22A1 | 23851697
Facilitated Diffusion Through Uniport Oct1 into Extracellular Space | N-methylhistamine [cytosol] → N-methylhistamine [extracellular] | several | 3.6.3.44 | SLC22A3 | 12883891, 16648665 Closed in the default model.
Facilitated Diffusion Through Uniport Oct2 into Extracellular Space | N-methylsalsolinol [cytosol] → N-methylsalsolinol [extracellular] | several | - | SLC22A2 | 17460754 Closed in the default model.
Transport by Pmat Transporter into Extracellular Space | H+ [cytosol] + N-methylsalsolinol [cytosol] ⇌ H+ [extracellular] + N-methylsalsolinol [extracellular] | several | 3.6.3.44 | SLC29A4 | 26376205
Facilitated Diffusion Through Uniport Oct2 into Extracellular Space | salsolinol [cytosol] ⇌ salsolinol [extracellular] | several | 3.6.3.44 | SLC22A2 | 17460754
Transport by Monocarboxylate Transporter-2 into Extracellular Space | H+ [extracellular] + 2-oxobutyrate [extracellular] ⇌ 2-oxobutyrate [cytosol] + H+ [cytosol] | several | - | SLC16A7 | 9786900, 17502341
MAR05348 | 2-oxobutyrate [cytosol] + H+ [cytosol] → 2-oxobutyrate [mitochondria] + H+ [mitochondria] | several | - | SLC16A8 or SLC16A6 or SLC16A7 or SLC16A3 or SLC16A1 or SLC16A4 or SLC16A5 | 12107270, 12739169, 12829793, 17245649, 18375207, 8476015, 8557697, 9786900
MAR05349 | 2-oxobutyrate [mitochondria] + H+ [inner mitochondria] → 2-oxobutyrate [cytosol] + H+ [mitochondria] | several | - | SLC16A8 or SLC16A6 or SLC16A7 or SLC16A3 or SLC16A1 or SLC16A4 or SLC16A5 | 17603022, 6240978, 7876265 Closed in the default model.
Transport by ABCg2 into Extracellular Space | ATP [cytosol] + H2O [cytosol] + protoporphyrin [cytosol] → ADP [cytosol] + H+ [cytosol] + Pi [cytosol] + protoporphyrin [extracellular] | several | 3.6.3.44 | ABCG2 | 20705604
Tyraminium Proton Symport, Cytosol | H+ [cytosol] + tyramine [cytosol] ⇌ H+ [extracellular] + tyramine [extracellular] | several | 3.6.3.44 | SLC29A4 | 16099839
Tryptaminium Transport, Cytosol | H+ [cytosol] + tryptamine [cytosol] → H+ [extracellular] + tryptamine [extracellular] | several | - | SLC29A4 | 16099839, 22396231 Closed in the default model.
Transport in via Sodium Symport into Extracellular Space | Na+ [extracellular] + selenomethionine [extracellular] → Na+ [cytosol] + selenomethionine [cytosol] | several | - | (CLTRN and SLC6A19) or (ACE2 and SLC6A19) or SLC38A1 or SLC38A2 or SLC22A5 or SLC6A14 | 2723818 Closed in the default model.
Assumed Passive Diffusion into Extracellular Space | selenomethionine [extracellular] ⇌ selenomethionine [cytosol] | several | - | - | -
Transport (ATP-Dependent) into Extracellular Space | 5(S)-HEPE [cytosol] + ATP [cytosol] + H2O [cytosol] → ADP [cytosol] + H+ [cytosol] + Pi [cytosol] + 5(S)-HEPE [extracellular] | several | - | ABCC1 or ABCC4 | 18353444, 23945567
Transport (ATP-Dependent) into Extracellular Space | 5,15-DiHETE [cytosol] + ATP [cytosol] + H2O [cytosol] → ADP [cytosol] + H+ [cytosol] + Pi [cytosol] + 5,15-DiHETE [extracellular] | several | 3.6.3.44 | ABCC1 or ABCC4 | 18353444, 23945567
Transport (ATP-Dependent) into Extracellular Space | 15-deoxy-prostaglandin J2 [cytosol] + ATP [cytosol] + H2O [cytosol] → ADP [cytosol] + H+ [cytosol] + Pi [cytosol] + 15-deoxy-prostaglandin J2 [extracellular] | several | - | ABCC1 or ABCC4 | 12835412, 18353444 Closed in the default model.
Transport (ATP-Dependent) into Extracellular Space | 11-dehydro-thromboxane B2 [cytosol] + ATP [cytosol] + H2O [cytosol] → ADP [cytosol] + H+ [cytosol] + Pi [cytosol] + 11-dehydro-thromboxane B2 [extracellular] | several | 3.6.3.44 | ABCC1 or ABCC4 | 12835412, 18353444
Transport by Ent1/Ent2 into Extracellular Space | quinonoid dihydrobiopterin [extracellular] ⇌ quinonoid dihydrobiopterin [cytosol] | several | - | SLC29A1 or SLC29A2 | 20956085
Export Mediated by ATP Binding Cassette (ABC) Transporters | ATP [cytosol] + H2O [cytosol] + sphingosine-1-phosphate [cytosol] → ADP [cytosol] + H+ [cytosol] + Pi [cytosol] + sphingosine-1-phosphate [extracellular] | several | 3.6.3.44 | ABCC1 or ABCA1 | - Closed in the default model.
Tyraminium Transport, Cytosol | tyramine [cytosol] → tyramine [extracellular] | several | 3.6.3.44 | SLC22A2 or SLC22A3 or SLC22A1 | 16722235 Closed in the default model.
Facilitated Diffusion Through Uniport Octs Transporters into Extracellular Space | 1,3-diaminopropane [cytosol] ⇌ 1,3-diaminopropane [extracellular] | several | - | SLC22A2 or SLC22A3 or SLC22A1 | 23458604, 21128598
(3, 4-Dihydroxyphenyl)Acetate (Dopac) Transport, Cytosol | 3,4-dihydroxyphenylacetate [cytosol] ⇌ 3,4-dihydroxyphenylacetate [extracellular] | several | - | SLC22A8 or SLC22A6 | 14737013
3, 4-Dihydroxymandelate Transport, Cytosol | 3,4-dihydroxymandelate [cytosol] ⇌ 3,4-dihydroxymandelate [extracellular] | several | - | SLC22A8 or SLC22A6 | 14737013
5-Methoxytryptophol Transport, Cytosol | 5-methoxytryptophol [cytosol] ⇌ 5-methoxytryptophol [extracellular] | several | - | SLC22A8 or SLC22A6 | 14737013
Transport of Isobutyrylglycine into Cytosol | isobutyrylglycine [mitochondria] → isobutyrylglycine [cytosol] | several | - | - | 20836999 Closed in the default model.
Transport of Isobutyrylglycine into Extracellular Space | isobutyrylglycine [cytosol] → isobutyrylglycine [extracellular] | several | 3.1.2.2 | - | 20836999 Closed in the default model.
Transport of N-Acetyl-L-Cysteine into Cytosol | N-acetyl-L-cysteine [mitochondria] ⇌ N-acetyl-L-cysteine [cytosol] | several | - | - | -
Transport of N-Acetyl-L-Cysteine into Extracellular Space | N-acetyl-L-cysteine [cytosol] ⇌ N-acetyl-L-cysteine [extracellular] | several | - | - | -
Transport of Trans-4-Coumarate, Mitochondrial | 4-coumarate [mitochondria] → 4-coumarate [cytosol] | several | - | - | - Closed in the default model.
Transport of 4-Hydroxybenzoate, Extracellular Space | 4-hydroxybenzoate [cytosol] → 4-hydroxybenzoate [extracellular] | several | - | - | -
Transport of Succinic Semialdehyde, Mitochondrial | succinate semialdehyde [mitochondria] → succinate semialdehyde [cytosol] | several | - | - | - Closed in the default model.
Transport of Succinic Semialdehyde, Extracellular Space | succinate semialdehyde [cytosol] → succinate semialdehyde [extracellular] | several | 3.1.2.2 | - | - Closed in the default model.
Transport of 15(R)-HEPE, Endoplasmatic Reticulum, Active Transport | 15(R)-HEPE [endoplasmic reticulum] + ATP [endoplasmic reticulum] + H2O [endoplasmic reticulum] → 15(R)-HEPE [cytosol] + ADP [endoplasmic reticulum] + H+ [endoplasmic reticulum] + Pi [endoplasmic reticulum] | several | - | - | 24653705, 9831619, 5555776, 23104810 Closed in the default model.
Transport of 15(R)-HEPE, Extracellular Space, Active Transport | 15(R)-HEPE [cytosol] + ATP [cytosol] + H2O [cytosol] → ADP [cytosol] + H+ [cytosol] + Pi [cytosol] + 15(R)-HEPE [extracellular] | several | 3.1.2.2 | - | 24653705, 9831619, 5555776, 23104810
Transport of Succinic Semialdehyde, Mitochondrial | ecgonine-methyl ester [endoplasmic reticulum] → ecgonine-methyl ester [cytosol] | several | - | - | - Closed in the default model.
Transport of Succinic Semialdehyde, Extracellular Space | ecgonine-methyl ester [cytosol] ⇌ ecgonine-methyl ester [extracellular] | several | - | - | -
Transport of 12 Hydroxy Arachidonic Acid, Endoplasmatic Reticulum, Active Transport | 12-hydroxy-arachidonate [endoplasmic reticulum] + ATP [endoplasmic reticulum] + H2O [endoplasmic reticulum] → ADP [endoplasmic reticulum] + H+ [endoplasmic reticulum] + Pi [endoplasmic reticulum] + 12-hydroxy-arachidonate [cytosol] | several | - | - | 9831619, 5555776, 23104810
Transport of 12 Hydroxy Arachidonic Acid, Extracellular Space, Active Transport | ATP [cytosol] + H2O [cytosol] + 12-hydroxy-arachidonate [cytosol] → ADP [cytosol] + H+ [cytosol] + Pi [cytosol] + 12-hydroxy-arachidonate [extracellular] | several | - | - | 9831619, 5555776, 23104810
Transport of 18 Hydroxy Arachidonic Acid, Endoplasmatic Reticulum, Active Transport | 18-hydroxy-arachidonate [endoplasmic reticulum] + ATP [endoplasmic reticulum] + H2O [endoplasmic reticulum] → ADP [endoplasmic reticulum] + H+ [endoplasmic reticulum] + Pi [endoplasmic reticulum] + 18-hydroxy-arachidonate [cytosol] | several | - | - | 9831619, 5555776, 23104810
Transport of 18 Hydroxy Arachidonic Acid, Extracellular Space, Active Transport | ATP [cytosol] + H2O [cytosol] + 18-hydroxy-arachidonate [cytosol] → ADP [cytosol] + H+ [cytosol] + Pi [cytosol] + 18-hydroxy-arachidonate [extracellular] | several | - | - | 9831619, 5555776, 23104810
Transport of Squalene, Endoplasmatic Reticulum, within Chylomicron | squalene [endoplasmic reticulum] → squalene [cytosol] | several | - | - | 10998465 Closed in the default model.

Subsystem: Transport reactions